Sulfur metabolism in Colwellia psychrerythraea 34H
Subsystem of KBase model GCF_000012325.1, a genome-scale metabolic model of Colwellia psychrerythraea 34H. It holds 4 reactions and 4 genes.
The model file names no subsystems; reactions are grouped by the subsystem or pathway that their identifiers have in BiGG, VMH, KEGG or MetaCyc, so a group may be only a fragment of its pathway.

- APS + trdrd → AMP + H+ + Sulfite + trdox in the cytosol. AMP,sulfite:thioredoxin-disulfide oxidoreductase(adenosine-5'-phosphosulfate-forming) (EC 1.8.4.10), encoded by CPS_RS21415. KEGG R07176.
- HCN + H2S2O3 ⇌ H+ + Sulfite + Thiocyanate in the cytosol. thiosulfate:cyanide sulfurtranserase (EC 2.8.1.1), encoded by CPS_RS00550. KEGG R01931.
- 3 H2O + 3 NADP + H2S ⇌ 3 NADPH + 3 H+ + Sulfite in the cytosol. hydrogen-sulfide:NADP+ oxidoreductase (EC 1.8.1.2, 1.8.2.2), encoded by CPS_RS21405 and CPS_RS21410. KEGG R00858.
- 3-phosphoadenylylsulfate + trdrd → Adenosine 3-5-bisphosphate + H+ + Sulfite + trdox in the cytosol. adenosine 3',5'-bisphosphate,sulfite:oxidized-thioredoxin oxidoreductase (3'-phosphoadenosine-5'-phosphosulfate -forming) (EC 1.8.4.8), encoded by CPS_RS21415. KEGG R02021.

Genes: CPS_RS21415, CPS_RS00550, CPS_RS21405, CPS_RS21410